Cardiolipin Biosynthesis CL(a-13:0/a-17:0/a-25:0/i-12:0)[rac] (SMP0366262)

Organism: Homo sapiens
Category: Metabolite Pathway / Metabolic

Summary
Cardiolipin (CL) is an important component of the inner mitochondrial membrane where it constitutes about 20% of the total lipid composition. It is essential for the optimal function of numerous enzymes that are involved in mitochondrial energy metabolism (Wikipedia). Cardiolipin biosynthesis occurs mainly in the mitochondria, but there also exists an alternative synthesis route for CDP-diacylglycerol that takes place in the endoplasmic reticulum. This second route may supplement this pathway. All membrane-localized enzymes are coloured dark green in the image. First, dihydroxyacetone phosphate (or glycerone phosphate) from glycolysis is used by the cytosolic enzyme glycerol-3-phosphate dehydrogenase [NAD(+)] to synthesize sn-glycerol 3-phosphate. Second, the mitochondrial outer membrane enzyme glycerol-3-phosphate acyltransferase esterifies an acyl-group to the sn-1 position of sn-glycerol 3-phosphate to form 1-acyl-sn-glycerol 3-phosphate (lysophosphatidic acid or LPA). Third, the enzyme 1-acyl-sn-glycerol-3-phosphate acyltransferase converts LPA into phosphatidic acid (PA or 1,2-diacyl-sn-glycerol 3-phosphate) by esterifying an acyl-group to the sn-2 position of the glycerol backbone. PA is then transferred to the inner mitochondrial membrane to continue cardiolipin synthesis. Fourth, magnesium-dependent phosphatidate cytidylyltransferase catalyzes the conversion of PA into CDP-diacylglycerol. Fifth, CDP-diacylglycerol--glycerol-3-phosphate 3-phosphatidyltransferase synthesizes phosphatidylglycerophosphate (PGP). Sixth, phosphatidylglycerophosphatase and protein-tyrosine phosphatase dephosphorylates PGP to form phosphatidylglycerol (PG). Last, cardiolipin synthase catalyzes the synthesis of cardiolipin by transferring a phosphatidyl group from a second CDP-diacylglycerol to PG. It requires a divalent metal cation cofactor.

Reactions among these elements
1. Dihydroxyacetone phosphate + NADH => Glycerol 3-phosphate + NAD; enzyme: Glycerol-3-phosphate dehydrogenase [NAD(+)], cytoplasmic (GPD1)
2. Anteisotridecanoyl-CoA + Glycerol 3-phosphate => Coenzyme A + LysoPA(a-13:0/0:0); enzyme: Glycerol-3-phosphate acyltransferase (GPAM)
3. LysoPA(a-13:0/0:0) + Anteisoheptadecanoyl-CoA => PA(a-13:0/a-17:0) + Coenzyme A; enzyme: 1-Acyl-sn-glycerol-3-phosphate acyltransferase epsilon (AGPAT5)
4. Cytidine triphosphate + PA(a-13:0/a-17:0) => Pyrophosphate + CDP-DG(a-13:0/a-17:0); enzyme: Phosphatidate cytidylyltransferase 2 (CDS2)
5. CDP-DG(a-13:0/a-17:0) + Glycerol 3-phosphate => PGP(a-13:0/a-17:0) + Cytidine monophosphate; enzyme: CDP-diacylglycerol--glycerol-3-phosphate 3-phosphatidyltransferase, mitochondrial (PGS1)

Proteins
Glycerol-3-phosphate dehydrogenase [NAD(+)], cytoplasmic (GPD1, P21695); 1-Acyl-sn-glycerol-3-phosphate acyltransferase epsilon (AGPAT5, Q9NUQ2); Phosphatidate cytidylyltransferase 2 (CDS2, O95674); CDP-diacylglycerol--glycerol-3-phosphate 3-phosphatidyltransferase, mitochondrial (PGS1, Q32NB8); Phosphatidylglycerophosphatase and protein-tyrosine phosphatase 1 (PTPMT1, Q8WUK0); Cardiolipin synthase (CRLS1, Q9UJA2); Glycerol-3-phosphate acyltransferase

Genes in the diagram
GPAM

Metabolites
Anteisoheptadecanoyl-CoA; Anteisotridecanoyl-CoA; CDP-DG(a-13:0/a-17:0); CDP-DG(a-25:0/i-12:0); Coenzyme A; Cytidine monophosphate; Cytidine triphosphate; Dihydroxyacetone phosphate; Glycerol 3-phosphate; Hydrogen Ion; LysoPA(a-13:0/0:0); NAD; NADH; PA(a-13:0/a-17:0); PG(16:0/16:0); PGP(a-13:0/a-17:0); Phosphate; Pyrophosphate; Water

References
PMID 16678169, PMID 21173190, PMID 22409430, PMID 18238778, PMID 24549054, PMID 7772607, PMID 14702039, PMID 17974005